Phosphatidylcholine Biosynthesis PC(16:0/22:0) (SMP0014323, PW015194)

Organism: Homo sapiens
Category: Metabolite Pathway / Metabolic

Summary
Phosphatidylcholines (PC) are a class of phospholipids that incorporate a phosphocholine headgroup into a diacylglycerol backbone. They are the most abundant phospholipid in eukaryotic cell membranes and has both structural and signalling roles. In eukaryotes, there exist two phosphatidylcholine biosynthesis pathways: the Kennedy pathway and the methylation pathway. The Kennedy pathway begins with the direct phosphorylation of free choline into phosphocholine followed by conversion into CDP-choline and subsequently phosphatidylcholine. It is the major synthesis route in animals. The methylation pathway involves the 3 successive methylations of phosphatidylethanolamine to form phosphatidylcholine. The first reaction of the Kennedy pathway involves the cytosol-localized enzyme choline/ethanolamine kinase catalyzing the conversion of choline into phosphocholine. Second, choline-phosphate cytidylyltransferase, localized to the endoplasmic reticulum membrane, catalyzes the conversion of phosphocholine to CDP-choline. Last, choline/ethanolaminephosphotransferase catalyzes phosphatidylcholine biosynthesis from CDP-choline. It requires either magnesium or manganese ions as cofactors. A parallel Kennedy pathway forms phosphatidylethanolamine from ethanolamine - the only difference being a different enzyme, ethanolamine-phosphate cytidylyltransferase, catalyzing the second step. Phosphatidylethanolamine is also synthesized from phosphatidylserine in the mitochondrial membrane by phosphatidylserine decarboxylase. Phosphatidylethanolamine funnels into the methylation pathway in which phosphatidylethanolamine N-methyltransferase (PEMT) then catalyzes three sequential N-methylation steps to convert phosphatidylethanolamine to phosphatidylcholine. PEMT uses S-adenosyl-L-methionine as a methyl donor.

Proteins
Phosphatidylethanolamine N-methyltransferase (PEMT, Q9UBM1); Phosphatidylserine decarboxylase proenzyme (PISD, Q9UG56); Ethanolamine-phosphate cytidylyltransferase (PCYT2, Q99447); Choline/ethanolaminephosphotransferase 1 (CEPT1, Q9Y6K0); Choline kinase alpha (CHKA, P35790); Choline-phosphate cytidylyltransferase A (PCYT1A, P49585)

Metabolites
Adenosine diphosphate; Adenosine triphosphate; CDP-Choline; CDP-Ethanolamine; Carbon dioxide; Choline; Cytidine monophosphate; Cytidine triphosphate; DG(16:0/22:0/0:0); Ethanolamine; Hydrogen Ion; O-Phosphoethanolamine; PC(16:0/22:0); PE(16:0/22:0); PE-NMe(16:0/22:0); PE-NMe2(16:0/22:0); PS(16:0/22:0); Phosphorylcholine; Pyrophosphate; S-Adenosylhomocysteine; S-Adenosylmethionine

Steps
1. PS(16:0/22:0) => Carbon dioxide + PE(16:0/22:0); catalysed by Phosphatidylserine decarboxylase proenzyme (PISD)
2. S-Adenosylmethionine + PE(16:0/22:0) => S-Adenosylhomocysteine + PE-NMe(16:0/22:0); catalysed by Phosphatidylethanolamine N-methyltransferase (PEMT)
3. PE-NMe(16:0/22:0) + S-Adenosylmethionine => S-Adenosylhomocysteine + PE-NMe2(16:0/22:0); catalysed by Phosphatidylethanolamine N-methyltransferase (PEMT); EC 2.1.1.71
4. PE-NMe2(16:0/22:0) + S-Adenosylmethionine => S-Adenosylhomocysteine + PC(16:0/22:0); catalysed by Phosphatidylethanolamine N-methyltransferase (PEMT); EC 2.1.1.71
5. Ethanolamine + Adenosine triphosphate => Adenosine diphosphate + Hydrogen Ion + O-Phosphoethanolamine; catalysed by Choline kinase alpha (CHKA); EC 2.7.1.82
6. Cytidine triphosphate + O-Phosphoethanolamine => CDP-Ethanolamine + Pyrophosphate; catalysed by Ethanolamine-phosphate cytidylyltransferase (PCYT2); EC 2.7.7.14
7. CDP-Ethanolamine + DG(16:0/22:0/0:0) => Cytidine monophosphate + PE(16:0/22:0); catalysed by Choline/ethanolaminephosphotransferase 1 (CEPT1)
8. Choline + Adenosine triphosphate => Adenosine diphosphate + Phosphorylcholine; catalysed by Choline kinase alpha (CHKA)
9. Cytidine triphosphate + Phosphorylcholine => CDP-Choline + Pyrophosphate; catalysed by Choline-phosphate cytidylyltransferase A (PCYT1A); EC 2.7.7.15
10. DG(16:0/22:0/0:0) + CDP-Choline => Cytidine monophosphate + Hydrogen Ion + PC(16:0/22:0); catalysed by Choline/ethanolaminephosphotransferase 1 (CEPT1)

References
PMID 19915674, PMID 22791820, PMID 10893425, PMID 24387990, PMID 24387991, PMID 7918629, PMID 9083101, PMID 14702039